Pathway: Metabolic pathways - Ooceraea biroi (clonal raider ant) (part 2 of 9)
KEGG pathway obo01100
Organism: Ooceraea biroi (clonal raider ant) (Eukaryotes > Animals > Insects > Hymenoptera)
Projected from a reference pathway through KEGG orthologs, so not all of it need apply to this organism.

[Citrate cycle (TCA cycle, Krebs cycle) (module M00009, complete in this genome)]
8) Succinate <=> Fumarate. Quinone + Succinate <=> Hydroquinone + Fumarate (R02164, EC 1.3.5.1). Catalysed by succinate dehydrogenase (ubiquinone) flavoprotein subunit: 105285123, SdhA (105285126); succinate dehydrogenase (ubiquinone) iron-sulfur subunit: 105286031, SdhB (105286126); succinate dehydrogenase (ubiquinone) cytochrome b560 subunit: 105279356; succinate dehydrogenase (ubiquinone) membrane anchor subunit: SdhD (105280555).
9) Fumarate <=> (S)-Malate. (S)-Malate <=> Fumarate + H2O (R01082, EC 4.2.1.2). Catalysed by fumarate hydratase, class II: 105282733.
10) (S)-Malate <=> Oxaloacetate. (S)-Malate + NAD+ <=> Oxaloacetate + NADH + H+ (R00342, EC 1.1.1.37). Catalysed by malate dehydrogenase: Mdh1 (105287655); malate dehydrogenase: Mdh2 (105276920).

[Pentose phosphate pathway (Pentose phosphate cycle) (module M00004, complete in this genome)]
1) beta-D-Glucose 6-phosphate <=> D-Glucono-1,5-lactone 6-phosphate. beta-D-Glucose 6-phosphate + NADP+ <=> D-Glucono-1,5-lactone 6-phosphate + NADPH + H+ (R02736, EC 1.1.1.363, 1.1.1.49). Catalysed by glucose-6-phosphate 1-dehydrogenase: Zw (105285865). Alternatively: beta-D-Glucose 6-phosphate + NAD+ <=> D-Glucono-1,5-lactone 6-phosphate + NADH + H+ (R10907, EC 1.1.1.363). Catalysed by glucose-6-phosphate 1-dehydrogenase: Zw.
2) D-Glucono-1,5-lactone 6-phosphate <=> 6-Phospho-D-gluconate. D-Glucono-1,5-lactone 6-phosphate + H2O <=> 6-Phospho-D-gluconate (R02035, EC 3.1.1.31). Catalysed by 6-phosphogluconolactonase: Pgls (109611234).
3) 6-Phospho-D-gluconate <=> D-Ribulose 5-phosphate. 6-Phospho-D-gluconate + NADP+ <=> D-Ribulose 5-phosphate + CO2 + NADPH + H+ (R01528, EC 1.1.1.44). Catalysed by 6-phosphogluconate dehydrogenase: Pgd (105275255). Alternatively: 6-Phospho-D-gluconate + NAD+ <=> D-Ribulose 5-phosphate + CO2 + NADH + H+ (R10221, EC 1.1.1.343). Catalysed by 6-phosphogluconate dehydrogenase: Pgd.
4) D-Ribulose 5-phosphate <=> D-Xylulose 5-phosphate (R01529, EC 5.1.3.1). Catalysed by ribulose-phosphate 3-epimerase: Rpe (105281050).
5) From the product of step 3: D-Ribulose 5-phosphate <=> D-Ribose 5-phosphate. D-Ribose 5-phosphate <=> D-Ribulose 5-phosphate (R01056, EC 5.3.1.6). Catalysed by ribose 5-phosphate isomerase A: Rpi (105279254).
6) D-Ribose 5-phosphate + D-Xylulose 5-phosphate <=> Sedoheptulose 7-phosphate + D-Glyceraldehyde 3-phosphate. Sedoheptulose 7-phosphate + D-Glyceraldehyde 3-phosphate <=> D-Ribose 5-phosphate + D-Xylulose 5-phosphate (R01641, EC 2.2.1.1). Catalysed by transketolase: 105286164.
7) Sedoheptulose 7-phosphate + D-Glyceraldehyde 3-phosphate <=> D-Erythrose 4-phosphate + D-Fructose 6-phosphate (R08575, EC 2.2.1.2). Catalysed by transaldolase: Taldo (105275476).
8) D-Erythrose 4-phosphate + D-Xylulose 5-phosphate <=> D-Fructose 6-phosphate + D-Glyceraldehyde 3-phosphate. D-Fructose 6-phosphate + D-Glyceraldehyde 3-phosphate <=> D-Erythrose 4-phosphate + D-Xylulose 5-phosphate (R01067, EC 2.2.1.1). Catalysed by transketolase: 105286164.
9) D-Fructose 6-phosphate <=> alpha-D-Glucose 6-phosphate. alpha-D-Glucose 6-phosphate <=> D-Fructose 6-phosphate (R13199, EC 5.3.1.9). Catalysed by glucose-6-phosphate isomerase: Pgi (105286007).
10) alpha-D-Glucose 6-phosphate <=> beta-D-Glucose 6-phosphate (R02739, EC 5.1.3.15, 5.3.1.9). Catalysed by glucose-6-phosphate 1-epimerase: 105276890; glucose-6-phosphate isomerase: Pgi.

[Glycolysis (Embden-Meyerhof pathway), glucose => pyruvate (module M00001, complete in this genome)]
1) alpha-D-Glucose <=> alpha-D-Glucose 6-phosphate. ATP + alpha-D-Glucose <=> ADP + alpha-D-Glucose 6-phosphate (R01786, EC 2.7.1.1). Catalysed by hexokinase: 105275433, Hex-A (105281065). Alternatively: alpha-D-Glucose + ADP <=> alpha-D-Glucose 6-phosphate + AMP (R09085, EC 2.7.1.147). Catalysed by ADP-dependent glucokinase: 105280856.
2) alpha-D-Glucose 6-phosphate <=> D-Fructose 6-phosphate. Reaction R13199 (Pgi), as in step 9 of module M00004.
3) D-Fructose 6-phosphate <=> D-Fructose 1,6-bisphosphate. ATP + D-Fructose 6-phosphate <=> ADP + D-Fructose 1,6-bisphosphate (R00756, EC 2.7.1.11). Catalysed by 6-phosphofructokinase 1: Pfk (105276531).
4) D-Fructose 1,6-bisphosphate <=> Glycerone phosphate + D-Glyceraldehyde 3-phosphate (R01068, EC 4.1.2.13). Catalysed by fructose-bisphosphate aldolase, class I: Ald1 (105274802), 105274803.
5) Glycerone phosphate <=> D-Glyceraldehyde 3-phosphate. D-Glyceraldehyde 3-phosphate <=> Glycerone phosphate (R01015, EC 5.3.1.1). Catalysed by triosephosphate isomerase (TIM): Tpi (105281097).
6) D-Glyceraldehyde 3-phosphate <=> 3-Phospho-D-glyceroyl phosphate. D-Glyceraldehyde 3-phosphate + Orthophosphate + NAD+ <=> 3-Phospho-D-glyceroyl phosphate + NADH + H+ (R01061, EC 1.2.1.12). Catalysed by glyceraldehyde 3-phosphate dehydrogenase (phosphorylating): 105286573, 105287034.
7) 3-Phospho-D-glyceroyl phosphate <=> 3-Phospho-D-glycerate. ATP + 3-Phospho-D-glycerate <=> ADP + 3-Phospho-D-glyceroyl phosphate (R01512, EC 2.7.2.3). Catalysed by phosphoglycerate kinase: Pgk (105275449).
8) 3-Phospho-D-glycerate <=> 2-Phospho-D-glycerate. 2-Phospho-D-glycerate <=> 3-Phospho-D-glycerate (R01518, EC 5.4.2.11). Catalysed by 2,3-bisphosphoglycerate-dependent phosphoglycerate mutase: Pglym78 (105281770).
9) 2-Phospho-D-glycerate <=> Phosphoenolpyruvate. 2-Phospho-D-glycerate <=> Phosphoenolpyruvate + H2O (R00658, EC 4.2.1.11). Catalysed by enolase 1/2/3: 105276522, Eno (105283734).
10) Phosphoenolpyruvate <=> Pyruvate. ATP + Pyruvate <=> ADP + Phosphoenolpyruvate (R00200, EC 2.7.1.40). Catalysed by pyruvate kinase: 105281185.

[De novo purine biosynthesis, PRPP + glutamine => IMP (module M00048, complete in this genome)]
1) 5-Phospho-alpha-D-ribose 1-diphosphate + L-Glutamine <=> 5-Phosphoribosylamine. 5-Phosphoribosylamine + Diphosphate + L-Glutamate <=> L-Glutamine + 5-Phospho-alpha-D-ribose 1-diphosphate + H2O (R01072, EC 2.4.2.14). Catalysed by amidophosphoribosyltransferase: 105278326.
2) 5-Phosphoribosylamine <=> 5'-Phosphoribosylglycinamide. ATP + 5-Phosphoribosylamine + Glycine <=> ADP + Orthophosphate + 5'-Phosphoribosylglycinamide (R04144, EC 6.3.4.13). Catalysed by phosphoribosylamine--glycine ligase / phosphoribosylglycinamide formyltransferase / phosphoribosylformylglycinamidine cyclo-ligase: Gart (105285113).
3) 5'-Phosphoribosylglycinamide <=> 5'-Phosphoribosyl-N-formylglycinamide. 10-Formyltetrahydrofolate + 5'-Phosphoribosylglycinamide <=> Tetrahydrofolate + 5'-Phosphoribosyl-N-formylglycinamide (R04325, EC 2.1.2.2). Catalysed by phosphoribosylamine--glycine ligase / phosphoribosylglycinamide formyltransferase / phosphoribosylformylglycinamidine cyclo-ligase: Gart.
4) 5'-Phosphoribosyl-N-formylglycinamide <=> 2-(Formamido)-N1-(5'-phosphoribosyl)acetamidine. ATP + 5'-Phosphoribosyl-N-formylglycinamide + L-Glutamine + H2O <=> ADP + Orthophosphate + 2-(Formamido)-N1-(5'-phosphoribosyl)acetamidine + L-Glutamate (R04463, EC 6.3.5.3). Catalysed by phosphoribosylformylglycinamidine synthase: Pfas (105276517).
5) 2-(Formamido)-N1-(5'-phosphoribosyl)acetamidine <=> Aminoimidazole ribotide. ATP + 2-(Formamido)-N1-(5'-phosphoribosyl)acetamidine <=> ADP + Orthophosphate + Aminoimidazole ribotide (R04208, EC 6.3.3.1). Catalysed by phosphoribosylamine--glycine ligase / phosphoribosylglycinamide formyltransferase / phosphoribosylformylglycinamidine cyclo-ligase: Gart.
6) Aminoimidazole ribotide <=> 5-Carboxyamino-1-(5-phospho-D-ribosyl)imidazole. Reaction R07404. No gene is listed for this step.
7) 5-Carboxyamino-1-(5-phospho-D-ribosyl)imidazole <=> 1-(5-Phospho-D-ribosyl)-5-amino-4-imidazolecarboxylate. Reaction R07405. No gene is listed for this step.
- Alternative to steps 6-7: Aminoimidazole ribotide <=> 1-(5-Phospho-D-ribosyl)-5-amino-4-imidazolecarboxylate. 1-(5-Phospho-D-ribosyl)-5-amino-4-imidazolecarboxylate <=> Aminoimidazole ribotide + CO2 (R04209, EC 4.1.1.21). Catalysed by phosphoribosylaminoimidazole carboxylase / phosphoribosylaminoimidazole-succinocarboxamide synthase: Paics (105278330).
8) 1-(5-Phospho-D-ribosyl)-5-amino-4-imidazolecarboxylate <=> 1-(5'-Phosphoribosyl)-5-amino-4-(N-succinocarboxamide)-imidazole. ATP + 1-(5-Phospho-D-ribosyl)-5-amino-4-imidazolecarboxylate + L-Aspartate <=> ADP + Orthophosphate + 1-(5'-Phosphoribosyl)-5-amino-4-(N-succinocarboxamide)-imidazole (R04591, EC 6.3.2.6). Catalysed by phosphoribosylaminoimidazole carboxylase / phosphoribosylaminoimidazole-succinocarboxamide synthase: Paics.
9) 1-(5'-Phosphoribosyl)-5-amino-4-(N-succinocarboxamide)-imidazole <=> 1-(5'-Phosphoribosyl)-5-amino-4-imidazolecarboxamide. 1-(5'-Phosphoribosyl)-5-amino-4-(N-succinocarboxamide)-imidazole <=> Fumarate + 1-(5'-Phosphoribosyl)-5-amino-4-imidazolecarboxamide (R04559, EC 4.3.2.2). Catalysed by adenylosuccinate lyase: Adsl (105287563).
10) 1-(5'-Phosphoribosyl)-5-amino-4-imidazolecarboxamide <=> 1-(5'-Phosphoribosyl)-5-formamido-4-imidazolecarboxamide. 10-Formyltetrahydrofolate + 1-(5'-Phosphoribosyl)-5-amino-4-imidazolecarboxamide <=> Tetrahydrofolate + 1-(5'-Phosphoribosyl)-5-formamido-4-imidazolecarboxamide (R04560, EC 2.1.2.3). Catalysed by phosphoribosylaminoimidazolecarboxamide formyltransferase / IMP cyclohydrolase: 105285499, 113563366.
11) 1-(5'-Phosphoribosyl)-5-formamido-4-imidazolecarboxamide <=> IMP. IMP + H2O <=> 1-(5'-Phosphoribosyl)-5-formamido-4-imidazolecarboxamide (R01127, EC 3.5.4.10). Catalysed by phosphoribosylaminoimidazolecarboxamide formyltransferase / IMP cyclohydrolase: 105285499, 113563366.

[Leucine degradation, leucine => acetoacetate + acetyl-CoA (module M00036, complete in this genome)]
1) L-Leucine <=> 4-Methyl-2-oxopentanoate. L-Leucine + 2-Oxoglutarate <=> 4-Methyl-2-oxopentanoate + L-Glutamate (R01090, EC 2.6.1.42). Catalysed by branched-chain amino acid aminotransferase: Bcat (105277798).
2) 4-Methyl-2-oxopentanoate + Enzyme N6-(lipoyl)lysine => [Dihydrolipoyllysine-residue (2-methylpropanoyl)transferase] S-(3-methylbutanoyl)dihydrolipoyllysine. 4-Methyl-2-oxopentanoate + Thiamin diphosphate <=> 3-Methyl-1-hydroxybutyl-ThPP + CO2 (R07601, EC 1.2.4.4). Catalysed by 2-oxoisovalerate dehydrogenase E1 component subunit alpha: BckdhA (105277128); 2-oxoisovalerate dehydrogenase E1 component subunit beta: BckdhB (105277981). Then: 3-Methyl-1-hydroxybutyl-ThPP + Enzyme N6-(lipoyl)lysine <=> [Dihydrolipoyllysine-residue (2-methylpropanoyl)transferase] S-(3-methylbutanoyl)dihydrolipoyllysine + Thiamin diphosphate (R07602, EC 1.2.4.4). Catalysed by 2-oxoisovalerate dehydrogenase E1 component subunit alpha: BckdhA; 2-oxoisovalerate dehydrogenase E1 component subunit beta: BckdhB.
3) [Dihydrolipoyllysine-residue (2-methylpropanoyl)transferase] S-(3-methylbutanoyl)dihydrolipoyllysine <=> 3-Methylbutanoyl-CoA + Enzyme N6-(dihydrolipoyl)lysine. 3-Methylbutanoyl-CoA + Enzyme N6-(dihydrolipoyl)lysine <=> CoA + [Dihydrolipoyllysine-residue (2-methylpropanoyl)transferase] S-(3-methylbutanoyl)dihydrolipoyllysine (R04097, EC 2.3.1.168). Catalysed by 2-oxoisovalerate dehydrogenase E2 component (dihydrolipoyl transacylase): Dbct (105274659).
4) Enzyme N6-(dihydrolipoyl)lysine <=> Enzyme N6-(lipoyl)lysine. Reaction R07618 (105274839), as in step 6 of module M00009.
5) From the product of step 3: 3-Methylbutanoyl-CoA <=> 3-Methylcrotonyl-CoA. 3-Methylbutanoyl-CoA + FAD <=> 3-Methylcrotonyl-CoA + FADH2 (R04095, EC 1.3.8.4, 1.3.8.7). Catalysed by acyl-CoA dehydrogenase: Mcad; isovaleryl-CoA dehydrogenase: 105275509.
6) 3-Methylcrotonyl-CoA <=> 3-Methylglutaconyl-CoA. ATP + 3-Methylcrotonyl-CoA + HCO3- <=> ADP + Orthophosphate + 3-Methylglutaconyl-CoA (R04138, EC 6.4.1.4). Catalysed by 3-methylcrotonyl-CoA carboxylase alpha subunit: Mccc1 (105288042); 3-methylcrotonyl-CoA carboxylase beta subunit: Mccc2 (105283448).
7) 3-Methylglutaconyl-CoA <=> (S)-3-Hydroxy-3-methylglutaryl-CoA. (S)-3-Hydroxy-3-methylglutaryl-CoA <=> 3-Methylglutaconyl-CoA + H2O (R02085, EC 4.2.1.18). Catalysed by methylglutaconyl-CoA hydratase: 105279542.
8) (S)-3-Hydroxy-3-methylglutaryl-CoA <=> Acetoacetate. (S)-3-Hydroxy-3-methylglutaryl-CoA <=> Acetyl-CoA + Acetoacetate (R01360, EC 4.1.3.4). Catalysed by hydroxymethylglutaryl-CoA lyase: Hmgcl (105278745).

[Glucuronate pathway (uronate pathway) (module M00014, complete in this genome)]
1) UDP-glucose <=> UDP-glucuronate. UDP-glucose + H2O + 2 NAD+ <=> UDP-glucuronate + 2 NADH + 2 H+ (R00286, EC 1.1.1.22). Catalysed by UDPglucose 6-dehydrogenase: sgl (105287970).
2) UDP-glucuronate <=> beta-D-Glucuronoside. UDP-glucuronate + ROH <=> UDP + beta-D-Glucuronoside (R01383, EC 2.4.1.17). Catalysed by glucuronosyltransferase: 105274871, 105274874, 105274876, 105274879, 105274881, 105274884, 105275001, 105275002, 105275407, 105275414, 105276809, 105276958, 105276962, 105277417, 105277962, 105277963, 105278550, 105280234, 105282451, 105283501, 105283779, 105284406, 105285273, 105286997, 105287631, 113561492, 113561599, 113561846, 113563668.
3) beta-D-Glucuronoside <=> D-Glucuronate. H2O + beta-D-Glucuronoside <=> D-Glucuronate + Alcohol (R01478, EC 3.2.1.31). Catalysed by beta-glucuronidase: 105283755.
4) D-Glucuronate <=> L-Gulonate. L-Gulonate + NADP+ <=> D-Glucuronate + NADPH + H+ (R01481, EC 1.1.1.2). Catalysed by alcohol dehydrogenase (NADP+): 105279449, 105279450, 113561448.
5) L-Gulonate <=> 3-Dehydro-L-gulonate. L-Gulonate + NAD+ <=> 3-Dehydro-L-gulonate + NADH + H+ (R02640, EC 1.1.1.45). Catalysed by L-gulonate 3-dehydrogenase: Had1 (105282065).
6) 3-Dehydro-L-gulonate <=> L-Xylulose. 3-Dehydro-L-gulonate <=> L-Xylulose + CO2 (R01905, EC 4.1.1.34). Catalysed by dehydro-L-gulonate decarboxylase: 105281943.
7) L-Xylulose <=> Xylitol. Xylitol + NADP+ <=> L-Xylulose + NADPH + H+ (R01904, EC 1.1.1.10). Catalysed by L-xylulose reductase: 105277364.
8) Xylitol <=> D-Xylulose. Xylitol + NAD+ <=> D-Xylulose + NADH + H+ (R01896, EC 1.1.1.14). Catalysed by L-iditol 2-dehydrogenase: 105286865.
9) D-Xylulose <=> D-Xylulose 5-phosphate. ATP + D-Xylulose <=> ADP + D-Xylulose 5-phosphate (R01639, EC 2.7.1.17). Catalysed by xylulokinase: 105278834.

[Adenine ribonucleotide degradation, AMP => Urate (module M00958, complete in this genome)]
1) AMP <=> IMP. AMP + H2O <=> IMP + Ammonia (R00181, EC 3.5.4.6). Catalysed by AMP deaminase: AMPdeam (105285262).
2) IMP <=> Inosine. IMP + H2O <=> Inosine + Orthophosphate (R01126, EC 3.1.3.5). Catalysed by 5'-nucleotidase: Nt5b (105275195); 5'-nucleotidase: 105285031.
3) From the substrate of step 1: AMP <=> Adenosine. AMP + H2O <=> Adenosine + Orthophosphate (R00183, EC 3.1.3.5). Catalysed by 5'-nucleotidase: Nt5b; 5'-nucleotidase: 105285031.
4) Adenosine <=> Inosine. Adenosine + H2O <=> Inosine + Ammonia (R01560, EC 3.5.4.4). Catalysed by adenosine deaminase CECR1: 105274925.
5) Inosine <=> Hypoxanthine. Inosine + Orthophosphate <=> Hypoxanthine + alpha-D-Ribose 1-phosphate (R01863, EC 2.4.2.1). Catalysed by purine-nucleoside phosphorylase: 105279895.
6) Hypoxanthine <=> Xanthine. Hypoxanthine + NAD+ + H2O <=> Xanthine + NADH + H+ (R01768, EC 1.17.1.4). Catalysed by xanthine dehydrogenase/oxidase: 105277675, ry (105285080). Alternatively: Hypoxanthine + Oxygen + H2O <=> Xanthine + Hydrogen peroxide (R01769, EC 1.17.3.2). Catalysed by xanthine dehydrogenase/oxidase: 105277675, ry.
7) Xanthine <=> Urate. Xanthine + NAD+ + H2O <=> Urate + NADH + H+ (R02103, EC 1.17.1.4). Catalysed by xanthine dehydrogenase/oxidase: 105277675, ry. Alternatively: Xanthine + H2O + Oxygen <=> Urate + Hydrogen peroxide (R02107, EC 1.17.3.2). Catalysed by xanthine dehydrogenase/oxidase: 105277675, ry.

[Deoxyribonucleotide biosynthesis, ADP/GDP/CDP/UDP => dATP/dGTP/dCTP/dUTP (module M00053, complete in this genome)]
1) ADP <=> dADP. dADP + Thioredoxin disulfide + H2O <=> Thioredoxin + ADP (R02017, EC 1.17.4.1). Catalysed by ribonucleoside-diphosphate reductase subunit M1: 105276888, 105284986; ribonucleoside-diphosphate reductase subunit M2: 105286776, 113562445.
2) dADP <=> dATP. ATP + dADP <=> ADP + dATP (R01137, EC 2.7.4.6). Catalysed by nucleoside-diphosphate kinase: 105285852, nmdyn-D7 (105286111), awd (105288175).
3) New starting compound: GDP <=> dGDP. dGDP + Thioredoxin disulfide + H2O <=> GDP + Thioredoxin (R02019, EC 1.17.4.1). Catalysed by ribonucleoside-diphosphate reductase subunit M1: 105276888, 105284986; ribonucleoside-diphosphate reductase subunit M2: 105286776, 113562445.
4) dGDP <=> dGTP. ATP + dGDP <=> ADP + dGTP (R01857, EC 2.7.4.6). Catalysed by nucleoside-diphosphate kinase: 105285852, nmdyn-D7, awd.
5) New starting compound: CDP <=> dCDP. dCDP + Thioredoxin disulfide + H2O <=> Thioredoxin + CDP (R02024, EC 1.17.4.1). Catalysed by ribonucleoside-diphosphate reductase subunit M1: 105276888, 105284986; ribonucleoside-diphosphate reductase subunit M2: 105286776, 113562445.
6) dCDP <=> dCTP. ATP + dCDP <=> ADP + dCTP (R02326, EC 2.7.4.6). Catalysed by nucleoside-diphosphate kinase: 105285852, nmdyn-D7, awd.
7) New starting compound: UDP <=> dUDP. dUDP + Thioredoxin disulfide + H2O <=> Thioredoxin + UDP (R02018, EC 1.17.4.1). Catalysed by ribonucleoside-diphosphate reductase subunit M1: 105276888, 105284986; ribonucleoside-diphosphate reductase subunit M2: 105286776, 113562445.
8) dUDP <=> dUTP. ATP + dUDP <=> ADP + dUTP (R02331, EC 2.7.4.6). Catalysed by nucleoside-diphosphate kinase: 105285852, nmdyn-D7, awd.

[beta-Oxidation, peroxisome, VLCFA (module M00861, complete in this genome)]
1) (6Z,9Z,12Z,15Z,18Z,21Z)-Tetracosahexaenoyl-CoA => (2E,6Z,9Z,12Z,15Z,18Z,21Z)-Tetracosaheptaenoyl-CoA. (6Z,9Z,12Z,15Z,18Z,21Z)-Tetracosahexaenoyl-CoA + Oxygen <=> (2E,6Z,9Z,12Z,15Z,18Z,21Z)-Tetracosaheptaenoyl-CoA + Hydrogen peroxide (R07934, EC 1.3.3.6). Catalysed by acyl-CoA oxidase: 105276635, 105277574.
2) (2E,6Z,9Z,12Z,15Z,18Z,21Z)-Tetracosaheptaenoyl-CoA => (3R,6Z,9Z,12Z,15Z,18Z,21Z)-3-Hydroxytetracosahexaenoyl-CoA. (3R,6Z,9Z,12Z,15Z,18Z,21Z)-3-Hydroxytetracosahexaenoyl-CoA <=> (2E,6Z,9Z,12Z,15Z,18Z,21Z)-Tetracosaheptaenoyl-CoA + H2O (R07935, EC 4.2.1.119). Catalysed by (3R)-3-hydroxyacyl-CoA dehydrogenase / 3a,7a,12a-trihydroxy-5b-cholest-24-enoyl-CoA hydratase / enoyl-CoA hydratase 2: Mfe2 (105280041).
3) (3R,6Z,9Z,12Z,15Z,18Z,21Z)-3-Hydroxytetracosahexaenoyl-CoA => (6Z,9Z,12Z,15Z,18Z,21Z)-3-Oxotetracosahexaenoyl-CoA. (3R,6Z,9Z,12Z,15Z,18Z,21Z)-3-Hydroxytetracosahexaenoyl-CoA + NAD+ <=> (6Z,9Z,12Z,15Z,18Z,21Z)-3-Oxotetracosahexaenoyl-CoA + NADH + H+ (R07936, EC 1.1.1.-). Catalysed by (3R)-3-hydroxyacyl-CoA dehydrogenase / 3a,7a,12a-trihydroxy-5b-cholest-24-enoyl-CoA hydratase / enoyl-CoA hydratase 2: Mfe2.
4) (6Z,9Z,12Z,15Z,18Z,21Z)-3-Oxotetracosahexaenoyl-CoA => (4Z,7Z,10Z,13Z,16Z,19Z)-Docosahexaenoyl-CoA. (4Z,7Z,10Z,13Z,16Z,19Z)-Docosahexaenoyl-CoA + Acetyl-CoA <=> CoA + (6Z,9Z,12Z,15Z,18Z,21Z)-3-Oxotetracosahexaenoyl-CoA (R07937, EC 2.3.1.176). Catalysed by sterol carrier protein 2: ScpX (105274767).
5) New starting compound: (6Z,9Z,12Z,15Z,18Z)-Tetracosapentaenoyl-CoA => (2E,6Z,9Z,12Z,15Z,18Z)-Tetracosahexaenoyl-CoA. (6Z,9Z,12Z,15Z,18Z)-Tetracosapentaenoyl-CoA + Oxygen <=> (2E,6Z,9Z,12Z,15Z,18Z)-Tetracosahexaenoyl-CoA + Hydrogen peroxide (R07950, EC 1.3.3.6). Catalysed by acyl-CoA oxidase: 105276635, 105277574.
6) (2E,6Z,9Z,12Z,15Z,18Z)-Tetracosahexaenoyl-CoA => (3R,6Z,9Z,12Z,15Z,18Z)-3-Hydroxytetracosapentaenoyl-CoA. (3R,6Z,9Z,12Z,15Z,18Z)-3-Hydroxytetracosapentaenoyl-CoA <=> (2E,6Z,9Z,12Z,15Z,18Z)-Tetracosahexaenoyl-CoA + H2O (R07951, EC 4.2.1.119). Catalysed by (3R)-3-hydroxyacyl-CoA dehydrogenase / 3a,7a,12a-trihydroxy-5b-cholest-24-enoyl-CoA hydratase / enoyl-CoA hydratase 2: Mfe2.
7) (3R,6Z,9Z,12Z,15Z,18Z)-3-Hydroxytetracosapentaenoyl-CoA => (6Z,9Z,12Z,15Z,18Z)-3-Oxotetracosapentaenoyl-CoA. (3R,6Z,9Z,12Z,15Z,18Z)-3-Hydroxytetracosapentaenoyl-CoA + NAD+ <=> (6Z,9Z,12Z,15Z,18Z)-3-Oxotetracosapentaenoyl-CoA + NADH + H+ (R07952, EC 1.1.1.-). Catalysed by (3R)-3-hydroxyacyl-CoA dehydrogenase / 3a,7a,12a-trihydroxy-5b-cholest-24-enoyl-CoA hydratase / enoyl-CoA hydratase 2: Mfe2.
8) (6Z,9Z,12Z,15Z,18Z)-3-Oxotetracosapentaenoyl-CoA => (4Z,7Z,10Z,13Z,16Z)-Docosapentaenoyl-CoA. (4Z,7Z,10Z,13Z,16Z)-Docosapentaenoyl-CoA + Acetyl-CoA <=> CoA + (6Z,9Z,12Z,15Z,18Z)-3-Oxotetracosapentaenoyl-CoA (R07953, EC 2.3.1.176). Catalysed by sterol carrier protein 2: ScpX.

[Heme biosynthesis, animals and fungi, glycine => heme (module M00868, complete in this genome)]
1) Glycine <=> 5-Aminolevulinate. Succinyl-CoA + Glycine <=> 5-Aminolevulinate + CoA + CO2 (R00830, EC 2.3.1.37). Catalysed by 5-aminolevulinate synthase: Alas (105276802).
2) 5-Aminolevulinate <=> Porphobilinogen. 2 5-Aminolevulinate <=> Porphobilinogen + 2 H2O (R00036, EC 4.2.1.24). Catalysed by porphobilinogen synthase: Pbgs (105287464).
3) Porphobilinogen <=> Hydroxymethylbilane. 4 Porphobilinogen + H2O <=> Hydroxymethylbilane + 4 Ammonia (R00084, EC 2.5.1.61). Catalysed by hydroxymethylbilane synthase: l(3)02640 (105283546).
4) Hydroxymethylbilane <=> Uroporphyrinogen III. Hydroxymethylbilane <=> Uroporphyrinogen III + H2O (R03165, EC 4.2.1.75). Catalysed by uroporphyrinogen-III synthase: Uros1 (105283552).
5) Uroporphyrinogen III <=> Coproporphyrinogen III. Uroporphyrinogen III <=> Coproporphyrinogen III + 4 CO2 (R03197, EC 4.1.1.37). Catalysed by uroporphyrinogen decarboxylase: Urod (105280705).
6) Coproporphyrinogen III <=> Protoporphyrinogen IX. Coproporphyrinogen III + Oxygen <=> Protoporphyrinogen IX + 2 CO2 + 2 H2O (R03220, EC 1.3.3.3). Catalysed by coproporphyrinogen III oxidase: Coprox (105277699).
7) Protoporphyrinogen IX <=> Protoporphyrin. Protoporphyrinogen IX + 3 Oxygen <=> Protoporphyrin + 3 Hydrogen peroxide (R03222, EC 1.3.3.4). Catalysed by protoporphyrinogen/coproporphyrinogen III oxidase: Ppox (105280373).
8) Protoporphyrin <=> Heme. Protoporphyrin + Fe2+ <=> Heme + 2 H+ (R00310, EC 4.98.1.1). Catalysed by protoporphyrin/coproporphyrin ferrochelatase: FeCH (105281726).

[Ubiquinone biosynthesis, eukaryotes, 4-hydroxybenzoate + polyprenyl-PP => ubiquinone (module M00128, complete in this genome)]
1) 4-Hydroxybenzoate + all-trans-Polyprenyl diphosphate <=> 4-Hydroxy-3-polyprenylbenzoate. all-trans-Polyprenyl diphosphate + 4-Hydroxybenzoate <=> 4-Hydroxy-3-polyprenylbenzoate + Diphosphate (R05000, EC 2.5.1.39). Catalysed by 4-hydroxybenzoate polyprenyltransferase: Coq2 (105275485).
2) 4-Hydroxy-3-polyprenylbenzoate <=> 3,4-Dihydroxy-5-polyprenylbenzoate. 4-Hydroxy-3-polyprenylbenzoate + 2 Reduced [2Fe-2S] ferredoxin + Oxygen + 2 H+ <=> 3,4-Dihydroxy-5-polyprenylbenzoate + 2 Oxidized [2Fe-2S] ferredoxin + H2O (R08770, EC 1.14.15.45). Catalysed by 4-hydroxy-3-polyprenylbenzoate 5-hydroxylase / 2-methoxy-6-polyprenylphenol 4-hydroxylase: Coq6 (105278861).
3) 3,4-Dihydroxy-5-polyprenylbenzoate <=> 3-Methoxy-4-hydroxy-5-polyprenylbenzoate. 3,4-Dihydroxy-5-polyprenylbenzoate + S-Adenosyl-L-methionine <=> 3-Methoxy-4-hydroxy-5-polyprenylbenzoate + S-Adenosyl-L-homocysteine (R08771, EC 2.1.1.114). Catalysed by polyprenyldihydroxybenzoate methyltransferase / 3-demethylubiquinol 3-O-methyltransferase: 105285419, 105285422.
4) 3-Methoxy-4-hydroxy-5-polyprenylbenzoate <=> 2-Polyprenyl-6-methoxyphenol. 3-Methoxy-4-hydroxy-5-polyprenylbenzoate <=> 2-Polyprenyl-6-methoxyphenol + CO2 (R08772, EC 4.1.1.130). Catalysed by 4-hydroxy-3-methoxy-5-polyprenylbenzoate decarboxylase: 105278451.
5) 2-Polyprenyl-6-methoxyphenol <=> 2-Methoxy-6-all-trans-polyprenyl-1,4-benzoquinol. 2-Polyprenyl-6-methoxyphenol + 2 Reduced [2Fe-2S] ferredoxin + Oxygen + 2 H+ <=> 2-Methoxy-6-all-trans-polyprenyl-1,4-benzoquinol + 2 Oxidized [2Fe-2S] ferredoxin + H2O (R13426, EC 1.14.15.46). Catalysed by 4-hydroxy-3-polyprenylbenzoate 5-hydroxylase / 2-methoxy-6-polyprenylphenol 4-hydroxylase: Coq6.
6) 2-Methoxy-6-all-trans-polyprenyl-1,4-benzoquinol <=> 5-Methoxy-2-methyl-3-(all-trans-polyprenyl)benzene-1,4-diol. S-Adenosyl-L-methionine + 2-Methoxy-6-all-trans-polyprenyl-1,4-benzoquinol <=> S-Adenosyl-L-homocysteine + 5-Methoxy-2-methyl-3-(all-trans-polyprenyl)benzene-1,4-diol (R09737, EC 2.1.1.201). Catalysed by 2-methoxy-6-polyprenyl-1,4-benzoquinol methylase: Coq5 (105284643).
7) 5-Methoxy-2-methyl-3-(all-trans-polyprenyl)benzene-1,4-diol => 2-Polyprenyl-3-methyl-6-methoxy-1,4-benzoquinone. Reaction R13456. No gene is listed for this step.
8) 2-Polyprenyl-3-methyl-6-methoxy-1,4-benzoquinone <=> 2-Polyprenyl-3-methyl-5-hydroxy-6-methoxy-1,4-benzoquinone. 2-Polyprenyl-3-methyl-6-methoxy-1,4-benzoquinone + NADH + Oxygen <=> 2-Polyprenyl-3-methyl-5-hydroxy-6-methoxy-1,4-benzoquinone + NAD+ + H2O (R13408, EC 1.14.13.253). Catalysed by 3-demethoxyubiquinone 3-hydroxylase (NADH): Coq7 (105286846).
9) 2-Polyprenyl-3-methyl-5-hydroxy-6-methoxy-1,4-benzoquinone <=> Ubiquinone. 2-Polyprenyl-3-methyl-5-hydroxy-6-methoxy-1,4-benzoquinone + S-Adenosyl-L-methionine <=> Ubiquinone + S-Adenosyl-L-homocysteine (R08781, EC 2.1.1.64). Catalysed by polyprenyldihydroxybenzoate methyltransferase / 3-demethylubiquinol 3-O-methyltransferase: 105285419, 105285422.

[Malonate semialdehyde pathway, propanoyl-CoA => acetyl-CoA (module M00013, complete in this genome)]
1) Propanoyl-CoA <=> Propenoyl-CoA. Electron-transferring flavoprotein + Propanoyl-CoA <=> Reduced electron-transferring flavoprotein + Propenoyl-CoA (R04432, EC 1.3.8.1). Catalysed by butyryl-CoA dehydrogenase: Arc42. Alternatively: Propanoyl-CoA + Oxygen <=> Propenoyl-CoA + Hydrogen peroxide (R12356, EC 1.3.3.6). Catalysed by acyl-CoA oxidase: 105276635, 105277574.
2) Propenoyl-CoA <=> 3-Hydroxypropionyl-CoA. 3-Hydroxypropionyl-CoA <=> Propenoyl-CoA + H2O (R03045, EC 4.2.1.17, 4.2.1.-). Catalysed by enoyl-CoA hydratase: Echs1; enoyl-CoA hydratase / long-chain 3-hydroxyacyl-CoA dehydrogenase: Mtpalpha; multifunctional beta-oxidation protein: 105276013, 105276018.
3) 3-Hydroxypropionyl-CoA <=> 3-Hydroxypropanoate. 3-Hydroxypropanoate + CoA <=> 3-Hydroxypropionyl-CoA + H2O (R03158, EC 3.1.2.4). Catalysed by 3-hydroxyisobutyryl-CoA hydrolase: Hibch (105277663).
4) 3-Hydroxypropanoate <=> 3-Oxopropanoate. 3-Hydroxypropanoate + NAD+ <=> 3-Oxopropanoate + NADH + H+ (R01608, EC 1.1.1.59). Catalysed by 3-hydroxyisobutyrate/3-hydroxypropionate dehydrogenase: 105278581.
5) 3-Oxopropanoate <=> Acetyl-CoA. 3-Oxopropanoate + CoA + NAD+ <=> Acetyl-CoA + CO2 + NADH + H+ (R00705, EC 1.2.1.18, 1.2.1.27). Catalysed by malonate-semialdehyde dehydrogenase (acetylating) / methylmalonate-semialdehyde dehydrogenase: 105277882. Alternatively: 3-Oxopropanoate + CoA + NADP+ <=> Acetyl-CoA + CO2 + NADPH + H+ (R00706, EC 1.2.1.18). Catalysed by malonate-semialdehyde dehydrogenase (acetylating) / methylmalonate-semialdehyde dehydrogenase: 105277882.

[C5 isoprenoid biosynthesis, mevalonate pathway (module M00095, complete in this genome)]
1) Acetyl-CoA <=> Acetoacetyl-CoA. Reaction R00238 (Acat1, Acat2, yip2, Mtpbeta), as in step 28 of module M00087.
2) Acetoacetyl-CoA + Acetyl-CoA <=> (S)-3-Hydroxy-3-methylglutaryl-CoA. (S)-3-Hydroxy-3-methylglutaryl-CoA + CoA <=> Acetyl-CoA + H2O + Acetoacetyl-CoA (R01978, EC 2.3.3.10). Catalysed by hydroxymethylglutaryl-CoA synthase: Hmgs (105278879).
3) (S)-3-Hydroxy-3-methylglutaryl-CoA <=> (R)-Mevalonate. (R)-Mevalonate + CoA + 2 NADP+ <=> (S)-3-Hydroxy-3-methylglutaryl-CoA + 2 NADPH + 2 H+ (R02082, EC 1.1.1.34). Catalysed by hydroxymethylglutaryl-CoA reductase (NADPH): Hmgcr (105283012).
4) (R)-Mevalonate <=> (R)-5-Phosphomevalonate. ATP + (R)-Mevalonate <=> ADP + (R)-5-Phosphomevalonate (R02245, EC 2.7.1.36). Catalysed by mevalonate kinase: 105274508.
5) (R)-5-Phosphomevalonate <=> (R)-5-Diphosphomevalonate. ATP + (R)-5-Phosphomevalonate <=> ADP + (R)-5-Diphosphomevalonate (R03245, EC 2.7.4.2). Catalysed by phosphomevalonate kinase: Pmvk (105281039).
6) (R)-5-Diphosphomevalonate <=> Isopentenyl diphosphate. ATP + (R)-5-Diphosphomevalonate <=> ADP + Orthophosphate + Isopentenyl diphosphate + CO2 (R01121, EC 4.1.1.33). Catalysed by diphosphomevalonate decarboxylase: Mvd (105275178).
7) Isopentenyl diphosphate <=> Dimethylallyl diphosphate (R01123, EC 5.3.3.2). Catalysed by isopentenyl-diphosphate Delta-isomerase: Idi (105283960).

[Juvenile hormone biosynthesis, insects, farnesyl-PP => juvenile hormone III (module M01047, complete in this genome)]
1) trans,trans-Farnesyl diphosphate <=> (2E,6E)-Farnesol. trans,trans-Farnesyl diphosphate + 2 H2O <=> (2E,6E)-Farnesol + 2 Orthophosphate (R08144, EC 3.1.3.-). Catalysed by farnesyl diphosphate phosphatase: 105277029.
2) (2E,6E)-Farnesol <=> 2-trans,6-trans-Farnesal. (2E,6E)-Farnesol + NADP+ <=> 2-trans,6-trans-Farnesal + NADPH + H+ (R03264, EC 1.1.1.216). Catalysed by NADP+-dependent farnesol dehydrogenase: 105274794, 105274796, 105275997, 113561435, 113563372.
3) 2-trans,6-trans-Farnesal <=> Farnesoic acid. 2-trans,6-trans-Farnesal + NAD+ + H2O <=> Farnesoic acid + NADH + H+ (R08146, EC 1.2.1.3). Catalysed by aldehyde dehydrogenase (NAD+): 105282183, Aldh (105282867).
4) Farnesoic acid <=> Methyl farnesoate. Farnesoic acid + S-Adenosyl-L-methionine <=> Methyl farnesoate + S-Adenosyl-L-homocysteine (R08147, EC 2.1.1.325). Catalysed by juvenile hormone-III synthase: 105285433, jhamt (105287635).
5) Methyl farnesoate <=> Juvenile hormone III. Methyl farnesoate + [Reduced NADPH---hemoprotein reductase] + Oxygen <=> Juvenile hormone III + [Oxidized NADPH---hemoprotein reductase] + H2O (R08148, EC 1.14.14.127). Catalysed by methyl farnesoate epoxidase / farnesoate epoxidase: 105278352, 105280475.
6) From the product of step 3: Farnesoic acid <=> Juvenile hormone III acid. Farnesoic acid + [Reduced NADPH---hemoprotein reductase] + Oxygen <=> Juvenile hormone III acid + [Oxidized NADPH---hemoprotein reductase] + H2O (R10925, EC 1.14.14.128). Catalysed by methyl farnesoate epoxidase / farnesoate epoxidase: 105278352, 105280475.
7) Juvenile hormone III acid <=> Juvenile hormone III. Juvenile hormone III acid + S-Adenosyl-L-methionine <=> Juvenile hormone III + S-Adenosyl-L-homocysteine (R08151, EC 2.1.1.325). Catalysed by juvenile hormone-III synthase: 105285433, jhamt.

[Pyrimidine degradation, uracil => beta-alanine, thymine => 3-aminoisobutanoate (module M00046, complete in this genome)]
1) Uracil <=> 5,6-Dihydrouracil. 5,6-Dihydrouracil + NADP+ <=> Uracil + NADPH + H+ (R00978, EC 1.3.1.2). Catalysed by dihydropyrimidine dehydrogenase (NADP+): su(r) (105276392).
2) 5,6-Dihydrouracil <=> 3-Ureidopropionate. 5,6-Dihydrouracil + H2O <=> 3-Ureidopropionate (R02269, EC 3.5.2.2). Catalysed by dihydropyrimidinase: CRMP (105285591).
